Histidine metabolism in Treponema primitia ZAS-2
Subsystem of KBase model GCF_000214375.1, a genome-scale metabolic model of Treponema primitia ZAS-2. It holds 9 reactions and 7 genes.
The model file names no subsystems; reactions are grouped by the subsystem or pathway that their identifiers have in BiGG, VMH, KEGG or MetaCyc, so a group may be only a fragment of its pathway.

1. 5-Amino-2-oxopentanoate:2-oxoglutarate aminotransferase, EC 2.6.1.9
   2-Oxoglutarate + L-histidinol-phosphate <-> L-Glutamate + imidazole acetol-phosphate  (cytosol)
   Genes: TREPR_RS04265

2. 1-(5-phospho-D-ribosyl)-ATP:diphosphate phospho-alpha-D-ribosyl-transferase, EC 2.4.2.17
   ATP + PRPP -> PPi + H+ + Phosphoribosyl-ATP  (cytosol)
   Genes: TREPR_RS04240

3. Phosphoribosyl-ATP pyrophosphohydrolase, EC 3.6.1.31
   H2O + Phosphoribosyl-ATP -> PPi + 2 H+ + Phosphoribosyl-AMP  (cytosol)
   Genes: TREPR_RS04260

4. 1-(5-phospho-D-ribosyl)-AMP 1,6-hydrolase, EC 3.5.4.19
   H2O + Phosphoribosyl-AMP <-> phosphoribosylformiminoaicar-phosphate  (cytosol)
   Genes: TREPR_RS04260

5. N-(5'-Phospho-D-ribosylformimino)-5-amino-1- (5''-phospho-D-ribosyl)-4-imidazolecarboxamide ketol-isomerase, EC 5.3.1.16
   H+ + phosphoribosylformiminoaicar-phosphate <-> phosphoribulosylformimino-AICAR-phosphate  (cytosol)
   Genes: TREPR_RS04260

6. Imidazole-glycerol-3-phosphate synthase, EC 2.4.2.-, 4.1.3.-, 4.3.2.10
   L-Glutamine + phosphoribulosylformimino-AICAR-phosphate -> L-Glutamate + 2 H+ + D-erythro-imidazol-glycerol-phosphate + AICAR  (cytosol)
   Genes: TREPR_RS04250 and TREPR_RS04255

7. D-erythro-1-(Imidazol-4-yl)glycerol 3-phosphate hydro-lyase, EC 4.2.1.19
   D-erythro-imidazol-glycerol-phosphate -> H2O + imidazole acetol-phosphate  (cytosol)
   Genes: TREPR_RS04245

8. L-Histidinol-phosphate phosphohydrolase, EC 3.1.3.15
   H2O + L-histidinol-phosphate -> Phosphate + L-Histidinol  (cytosol)
   Genes: TREPR_RS06300

9. L-Histidinol:NAD+ oxidoreductase, EC 1.1.1.23
   H2O + 2 NAD + L-Histidinol -> 2 NADH + 3 H+ + L-Histidine  (cytosol)